Fatty acid elongation in Burkholderia cepacia
Subsystem of 292.416 (emmamglass/ProbioticsAndWomensHealth), a genome-scale metabolic model of Burkholderia cepacia. It holds 20 reactions and 26 genes.
The model file names no subsystems; reactions are grouped by the subsystem or pathway that their identifiers have in BiGG, VMH, KEGG or MetaCyc, so a group may be only a fragment of its pathway.
Identifiers like bcep:APZ15_06265 are KEGG genes, often of other species, which seem to stand in for this genome's matching genes.

reaction | equation | compartment | EC | gene rule | PMID
rxn19982_c: 3-ketoacyl-CoA thiolase | 3-Oxododecanoyl-CoA + CoA <=> Acetyl-CoA + Decanoyl-CoA | cytosol | 2.3.1.16 | bcep:APZ15_06265 or bcep:APZ15_32915 or bcep:APZ15_23395 or bcep:APZ15_01455 | -
rxn19980_c: Acetyl-Coa C-Acyltransferase, Putative / 3-Ketoacyl-Coa Thiolase, Putative | Acetyl-CoA + Butyryl-CoA <=> 3-Oxohexanoyl-CoA + CoA | cytosol | 2.3.1.16, 2.3.1.9 | bcep:APZ15_31065 or bcep:APZ15_06265 or bcep:APZ15_31095 or bcep:APZ15_13900 or bcep:APZ15_37385 or bcep:APZ15_32915 or bcep:APZ15_23395 or bcep:APZ15_14465 or bcep:APZ15_01455 or bcep:APZ15_33065 | -
rxn34734_c: 3-Hydroxyacyl-Coa Dehydrogenase (C6:0) | NADH + H+ + 3-Oxohexanoyl-CoA <=> (S)-Hydroxyhexanoyl-CoA + NAD | cytosol | 1.1.1.211, 1.1.1.35 | frx:F7310_02765 or cbw:RR42_s3042 or bcep:APZ15_14475 or bcep:APZ15_01460 or bcep:APZ15_02285 | -
rxn34728_c: Enoyl-Coa Hydratase (C6:0) | (S)-Hydroxyhexanoyl-CoA <=> H2O + (2E)-Hexenoyl-CoA | cytosol | 4.2.1.-, 4.2.1.17, 4.2.1.74 | scy:SCATT_50870 or bcep:APZ15_02435 or bcep:APZ15_31040 or bcep:APZ15_31050 or dex:HWD60_13890 or asoc:CB4_02579 or bpar:BN117_4214 or bcep:APZ15_06275 | -
rxn19979_c: 3-ketoacyl-CoA thiolase | 3-Oxopalmitoyl-CoA + CoA <=> Acetyl-CoA + Myristoyl-CoA | cytosol | 2.3.1.155, 2.3.1.16 | bcep:APZ15_06265 or bcep:APZ15_32915 or bcep:APZ15_23395 or bcep:APZ15_01455 | -
rxn19989_c: Acetyl-Coa C-Acyltransferase, Putative / 3-Ketoacyl-Coa Thiolase, Putative | Acetyl-CoA + Hexanoyl-CoA <=> 3-Oxooctanoyl-CoA + CoA | cytosol | 2.3.1.16 | bcep:APZ15_06265 or bcep:APZ15_32915 or bcep:APZ15_23395 or bcep:APZ15_01455 | -
rxn34735_c: 3-Hydroxyacyl-Coa Dehydrogenase (C8:0) | NADH + H+ + 3-Oxooctanoyl-CoA <=> (S)-Hydroxyoctanoyl-CoA + NAD | cytosol | 1.1.1.211, 1.1.1.35 | frx:F7310_02765 or cbw:RR42_s3042 or bcep:APZ15_14475 or bcep:APZ15_01460 or bcep:APZ15_02285 | -
rxn34729_c: Enoyl-Coa Hydratase (C8:0) | (S)-Hydroxyoctanoyl-CoA <=> H2O + (2E)-Octenoyl-CoA | cytosol | 4.2.1.17, 4.2.1.74 | scy:SCATT_50870 or bcep:APZ15_02435 or bcep:APZ15_31040 or bcep:APZ15_31050 or dex:HWD60_13890 or asoc:CB4_02579 or bpar:BN117_4214 or bcep:APZ15_06275 | -
rxn19986_c: 3-ketoacyl-CoA thiolase | 3-Oxotetradecanoyl-CoA + CoA <=> Acetyl-CoA + Lauroyl-CoA | cytosol | 2.3.1.16 | bcep:APZ15_06265 or bcep:APZ15_32915 or bcep:APZ15_23395 or bcep:APZ15_01455 | -
rxn19988_c: 3-ketoacyl-CoA thiolase | 3-Oxodecanoyl-CoA + CoA <=> Acetyl-CoA + Octanoyl-CoA | cytosol | 2.3.1.16 | bcep:APZ15_06265 or bcep:APZ15_32915 or bcep:APZ15_23395 or bcep:APZ15_01455 | -
rxn34739_c: 3-Hydroxyacyl-Coa Dehydrogenase (C16:0) | NADH + H+ + 3-Oxopalmitoyl-CoA <=> (S)-3-Hydroxyhexadecanoyl-CoA + NAD | cytosol | 1.1.1.211, 1.1.1.35 | frx:F7310_02765 or cbw:RR42_s3042 or bcep:APZ15_14475 or bcep:APZ15_01460 or bcep:APZ15_02285 | -
rxn34733_c: Enoyl-Coa Hydratase (C16:0) | (S)-3-Hydroxyhexadecanoyl-CoA <=> H2O + (2E)-Hexadecenoyl-CoA | cytosol | 4.2.1.17, 4.2.1.74 | scy:SCATT_50870 or bcep:APZ15_02435 or bcep:APZ15_31040 or bcep:APZ15_31050 or dex:HWD60_13890 or asoc:CB4_02579 or bpar:BN117_4214 or bcep:APZ15_06275 | -
rxn34736_c: 3-Hydroxyacyl-Coa Dehydrogenase (C10:0) | NADH + H+ + 3-Oxodecanoyl-CoA <=> (S)-Hydroxydecanoyl-CoA + NAD | cytosol | 1.1.1.211, 1.1.1.35 | frx:F7310_02765 or cbw:RR42_s3042 or bcep:APZ15_14475 or bcep:APZ15_01460 or bcep:APZ15_02285 | -
rxn34730_c: Enoyl-Coa Hydratase (C10:0) | (S)-Hydroxydecanoyl-CoA <=> H2O + (2E)-Decenoyl-CoA | cytosol | 4.2.1.17, 4.2.1.74 | scy:SCATT_50870 or bcep:APZ15_02435 or bcep:APZ15_31040 or bcep:APZ15_31050 or dex:HWD60_13890 or asoc:CB4_02579 or bpar:BN117_4214 or bcep:APZ15_06275 | -
rxn34737_c: 3-Hydroxyacyl-Coa Dehydrogenase (C12:0) | NADH + H+ + 3-Oxododecanoyl-CoA <=> (S)-3-Hydroxydodecanoyl-CoA + NAD | cytosol | 1.1.1.211, 1.1.1.35 | frx:F7310_02765 or cbw:RR42_s3042 or bcep:APZ15_14475 or bcep:APZ15_01460 or bcep:APZ15_02285 | -
rxn34731_c: Enoyl-Coa Hydratase (C12:0) | (S)-3-Hydroxydodecanoyl-CoA <=> H2O + (2E)-Dodecenoyl-CoA | cytosol | 4.2.1.17, 4.2.1.74 | scy:SCATT_50870 or bcep:APZ15_02435 or bcep:APZ15_31040 or bcep:APZ15_31050 or dex:HWD60_13890 or asoc:CB4_02579 or bpar:BN117_4214 or bcep:APZ15_06275 | -
rxn34738_c: 3-Hydroxyacyl-Coa Dehydrogenase (C14:0) | NADH + H+ + 3-Oxotetradecanoyl-CoA <=> (S)-3-Hydroxytetradecanoyl-CoA + NAD | cytosol | 1.1.1.211, 1.1.1.35 | frx:F7310_02765 or cbw:RR42_s3042 or bcep:APZ15_14475 or bcep:APZ15_01460 or bcep:APZ15_02285 | -
rxn34732_c: Enoyl-Coa Hydratase (C14:0) | (S)-3-Hydroxytetradecanoyl-CoA <=> H2O + (2E)-Tetradecenoyl-CoA | cytosol | 4.2.1.17, 4.2.1.74 | scy:SCATT_50870 or bcep:APZ15_02435 or bcep:APZ15_31040 or bcep:APZ15_31050 or dex:HWD60_13890 or asoc:CB4_02579 or bpar:BN117_4214 or bcep:APZ15_06275 | -
rxn06038_c: (3R)-3-Hydroxyacyl-CoA:NADP+ oxidoreductase | (R)-3-Hydroxyacyl-CoA + NADP <=> 3-Oxoacyl-CoA + NADPH + H+ | cytosol | 1.1.1.330, 1.1.1.36 | bcep:APZ15_32675 or bcn:Bcen_6290 or bcep:APZ15_01720 | -
rxn06216_c: (3S)-3-Hydroxyacyl-CoA hydro-lyase | (S)-3-Hydroxyacyl-CoA <=> trans-2-Enoyl-CoA + H2O | cytosol | 4.2.1.-, 4.2.1.134, 4.2.1.17 | dex:HWD60_13890 | -

Genes: bcep:APZ15_31065, bcep:APZ15_06265, bcep:APZ15_31095, bcep:APZ15_13900, bcep:APZ15_37385, bcep:APZ15_32915, bcep:APZ15_23395, bcep:APZ15_14465, bcep:APZ15_01455, bcep:APZ15_33065, frx:F7310_02765, cbw:RR42_s3042, bcep:APZ15_14475, bcep:APZ15_01460, bcep:APZ15_02285, scy:SCATT_50870, bcep:APZ15_02435, bcep:APZ15_31040, bcep:APZ15_31050, dex:HWD60_13890, asoc:CB4_02579, bpar:BN117_4214, bcep:APZ15_06275, bcep:APZ15_32675, bcn:Bcen_6290, bcep:APZ15_01720